Path2Models BMID000000142427: Valine, leucine and isoleucine degradation
Organism: Azotobacter vinelandii CA
24 reactions and 38 genes.
The model assigns no subsystems; reactions are grouped by the KEGG pathway of their KEGG reaction, so a group may be only a fragment of its pathway. Arrows are two-way because the pipeline did not curate directions.

1. succinyl-CoA:acetoacetate CoA-transferase, EC 2.8.3.5
   acetoacetate + succinyl-CoA(5-) <=> acetoacetyl-CoA(4-) + succinate(2-)  (intracellular)
   Genes: AvCA_17560 or AvCA_17570 or AvCA_51600 or AvCA_51610

2. Acetyl-CoA:acetyl-CoA C-acetyltransferase, EC 2.3.1.16, 2.3.1.9
   CoA + acetoacetyl-CoA(4-) <=> 2 acetyl-CoA(4-)  (intracellular)
   Genes: AvCA_07370 or AvCA_14260 or AvCA_16380 or AvCA_17360 or AvCA_22240 or AvCA_23640

3. (S)-3-hydroxy-3-methylglutaryl-CoA acetoacetate-lyase (acetyl-CoA-forming), EC 4.1.3.4
   acetoacetate + acetyl-CoA(4-) <=> (3S)-3-hydroxy-3-methylglutaryl-CoA(5-)  (intracellular)
   Genes: AvCA_25990 or AvCA_49510

4. (S)-3-Hydroxy-3-methylglutaryl-CoA hydro-lyase (trans-3-methylglutaconyl-CoA-forming), EC 4.2.1.18
   H2O + 3-methylglutaconyl-CoA <=> (3S)-3-hydroxy-3-methylglutaryl-CoA(5-)  (intracellular)
   Genes: AvCA_49530

5. 3-Methylcrotonoyl-CoA:carbon-dioxide ligase (ADP-forming), EC 6.4.1.4
   H(+) + ADP + phosphate + 3-methylglutaconyl-CoA <=> ATP + 3-methylbut-2-enoyl-CoA + bicarbonate  (intracellular)
   Genes: AvCA_49520 or AvCA_49550

6. 3-Hydroxyisopentyl-CoA hydro-lyase, EC 4.2.1.17
   H2O + 3-methylbut-2-enoyl-CoA <=> 3-hydroxyisovaleryl-CoA  (intracellular)
   Genes: AvCA_10710 or AvCA_14440

7. 3-methylbutanoyl-CoA:(acceptor) 2,3-oxidoreductase, EC 1.3.8.4, 1.3.8.7, 1.3.99.10, 1.3.99.3
   H(+) + isovaleryl-CoA + FAD <=> H(+) + FADH2 + 3-methylbut-2-enoyl-CoA  (intracellular)
   Genes: AvCA_49560

8. (2S,3S)-3-Hydroxy-2-methylbutanoyl-CoA hydro-liase, EC 4.2.1.17
   H2O + 2-methylbut-2-enoyl-CoA <=> (2S,3S)-3-hydroxy-2-methylbutanoyl-CoA(4-)  (intracellular)
   Genes: AvCA_10710 or AvCA_14440

9. (2S,3S)-3-hydroxy-2-methylbutanoyl-CoA:NAD+ oxidoreductase, EC 1.1.1.178, 1.1.1.35
   H(+) + NADH(2-) + 2-methylacetoacetyl-CoA(4-) <=> (2S,3S)-3-hydroxy-2-methylbutanoyl-CoA(4-) + NAD(+)  (intracellular)
   Genes: AvCA_14440

10. enzyme N6-(dihydrolipoyl)lysine:NAD+ oxidoreductase, EC 1.8.1.4
   H(+) + NADH(2-) + Enzyme N6-(lipoyl)lysine <=> dihydrolipoylprotein + NAD(+)  (intracellular)
   Genes: AvCA_29750 or AvCA_29760 or AvCA_29770 or AvCA_10770 or AvCA_10780 or AvCA_10790 or AvCA_41730 or AvCA_41740 or AvCA_41750 or AvCA_44900 or AvCA_44910 or AvCA_46160 or AvCA_46170

11. (S)-2-methylbutanoyl-CoA:enzyme N6-(dihydrolipoyl)lysine S-(2-methylbutanoyl)transferase, EC 2.3.1.168
   dihydrolipoylprotein + 2-methylbutanoyl-CoA <=> CoA + [Dihydrolipoyllysine-residue (2-methylpropanoyl)transferase] S-(2-methylbutanoyl)dihydrolipoyllysine  (intracellular)
   Genes: AvCA_29750

12. R07604, EC 1.2.4.4
   H(+) + [Dihydrolipoyllysine-residue (2-methylpropanoyl)transferase] S-(2-methylbutanoyl)dihydrolipoyllysine + Thiamine diphosphate <=> 2-Methyl-1-hydroxybutyl-TPP + Enzyme N6-(lipoyl)lysine  (intracellular)
   Genes: AvCA_29750

13. R07603, EC 1.2.4.4
   2 H(+) + (S)-3-methyl-2-oxovalerate + Thiamine diphosphate <=> CO(2) + 2-Methyl-1-hydroxybutyl-TPP  (intracellular)
   Genes: AvCA_29750

14. (S)-Methylmalonate semialdehyde:NAD+ oxidoreductase (CoA-propanoylating), EC 1.2.1.27
   CoA + NAD(+) + (S)-methylmalonate semialdehyde <=> NADH(2-) + CO(2) + propionyl-CoA(4-)  (intracellular)
   Genes: AvCA_10720 or AvCA_13890 or AvCA_50080

15. (3R)-beta-leucine:NAD+ oxidoreductase(deaminating), EC 1.4.1.9
   H2O + (3R)-beta-leucine zwitterion + NAD(+) <=> H(+) + NADH(2-) + NH4(+) + 3-oxo-4-methylpentanoate  (intracellular)
   Genes: AvCA_10760

16. L-leucine:NAD+ oxidoreductase (deaminating), EC 1.4.1.9
   H(+) + NADH(2-) + NH4(+) + 4-methyl-2-oxopentanoate <=> L-leucine zwitterion + H2O + NAD(+)  (intracellular)
   Genes: AvCA_10760 or AvCA_44880

17. L-Leucine:2-oxoglutarate aminotransferase, EC 2.6.1.42, 2.6.1.6, 2.6.1.67
   4-methyl-2-oxopentanoate + L-glutamate <=> L-leucine zwitterion + 2-oxoglutarate  (intracellular)
   Genes: AvCA_44880 or AvCA_10760

18. L-Valine:2-oxoglutarate aminotransferase, EC 2.6.1.42, 2.6.1.6
   3-methyl-2-oxobutanoate + L-glutamate <=> L-valine zwitterion + 2-oxoglutarate  (intracellular)
   Genes: AvCA_44880 or AvCA_10760 or AvCA_15420

19. L-Isoleucine:2-oxoglutarate aminotransferase, EC 2.6.1.42, 2.6.1.67
   2-oxoglutarate + L-isoleucine zwitterion <=> (S)-3-methyl-2-oxovalerate + L-glutamate  (intracellular)
   Genes: AvCA_44880 or AvCA_10760

20. L-Isoleucine:oxygen oxidoreductase (deaminating), EC 1.4.3.2
   H2O + L-isoleucine zwitterion + dioxygen <=> NH4(+) + hydrogen peroxide + (S)-3-methyl-2-oxovalerate  (intracellular)
   Genes: AvCA_44880

21. L-Valine:NAD+ oxidoreductase(deaminating), EC 1.4.1.23, 1.4.1.9
   H(+) + NADH(2-) + NH4(+) + 3-methyl-2-oxobutanoate <=> L-valine zwitterion + H2O + NAD(+)  (intracellular)
   Genes: AvCA_10760 or AvCA_15420 or AvCA_44880

22. 3-Hydroxy-2-methylpropanoate:NAD+ oxidoreductase, EC 1.1.1.31, 1.1.1.35
   3-hydroxy-2-isobutyrate + NAD(+) <=> H(+) + NADH(2-) + (S)-methylmalonate semialdehyde  (intracellular)
   Genes: AvCA_14440

23. L-Alanine:3-oxopropanoate aminotransferase, EC 2.6.1.18
   L-alanine zwitterion + (S)-methylmalonate semialdehyde <=> (S)-3-aminoisobutyric acid zwitterion + pyruvate  (intracellular)
   Genes: AvCA_22800

24. (S)-3-Hydroxyisobutyryl-CoA hydro-lyase, EC 4.2.1.17
   H2O + methacrylyl-CoA <=> (S)-3-hydroxyisobutyryl-CoA  (intracellular)
   Genes: AvCA_10710 or AvCA_14440